Core_model_1_0_0_alpha (Subasree514/Flux_Simulations): urea cycle
Organism: an organism or community that the file does not name
5 reactions.

1. ARGINASE-RXN:Arginase (ARGINASE_RXN_m), EC 3.5.3.1
   L-Arginine + H2O => L-ORNITHINE + Urea  (mitochondrion)

2. RXN-13202:carbamoyl-phosphate synthetase I (RXN_13202_p), EC 6.3.4.16
   2 ATP + H2O + CARBON-DIOXIDE + NH3 => Pi + 2 ADP + 3 H+ + CARBAMOYL-P  (plastid)

3. ORNCARBAMTRANSFER-RXN:Ornithine carbamoyltransferase (ORNCARBAMTRANSFER_RXN_p), EC 2.1.3.3
   L-ORNITHINE + CARBAMOYL-P <=> H+ + Pi + L-CITRULLINE  (plastid)

4. ARGSUCCINSYN-RXN:argininosuccinate synthetase (ARGSUCCINSYN_RXN_p), EC 6.3.4.5
   L-ASPARTATE + ATP + L-CITRULLINE => PPi + H+ + AMP + L-ARGININO-SUCCINATE  (plastid)

5. ARGSUCCINLYA-RXN:Argininosuccinate lyase (ARGSUCCINLYA_RXN_p), EC 4.3.2.1
   L-ARGININO-SUCCINATE => L-Arginine + Fumarate  (plastid)